P2_A1 (Mvgnu/glyclact): Glycolysis / Gluconeogenesis
Organism: an organism or community that the file does not name
23 reactions and 41 genes.
The model file names no subsystems; reactions are grouped by the subsystem or pathway that their identifiers have in BiGG, VMH, KEGG or MetaCyc, so a group may be only a fragment of its pathway.

1. Alcohol dehydrogenase (ethanol, NADP), EC 1.1.1.1, 1.1.1.184, 1.1.1.2, 1.1.1.21, 1.1.1.71
   Ethanol + NADP+ ⇌ Acetaldehyde + H+ + NADPH  (cytosol)
   Genes: JBDKMCIM_01699

2. Enolase, EC 4.2.1.11
   D-Glycerate 2-phosphate ⇌ H2O + Phosphoenolpyruvate  (cytosol)
   Genes: JBDKMCIM_01016

3. Pyruvate kinase, EC 2.7.1.40
   ADP + H+ + Phosphoenolpyruvate → ATP + Pyruvate  (cytosol)
   Genes: JBDKMCIM_02382 or JBDKMCIM_02925 or JBDKMCIM_03810

4. Pyruvate dehydrogenase, EC 1.2.1.51, 1.2.4.1, 1.8.1.4, 2.3.1.12
   CoA + NAD+ + Pyruvate → Acetyl-CoA + CO2 + NADH  (cytosol)
   Genes: (JBDKMCIM_02625 and JBDKMCIM_02627) or (JBDKMCIM_02625 and JBDKMCIM_02626 and JBDKMCIM_02627)

5. Phosphoenolpyruvate synthase, EC 2.7.9.2
   ATP + H2O + Pyruvate → AMP + 2 H+ + Phosphoenolpyruvate + Phosphate  (cytosol)
   Genes: JBDKMCIM_04728

6. Glucose-1-phosphatase, EC 3.1.3.10
   D-Glucose 1-phosphate + H2O → D-Glucose + Phosphate  (cytosol)
   Genes: JBDKMCIM_00891 or JBDKMCIM_03512 or JBDKMCIM_03989

7. Hexokinase (D-glucose:ATP), EC 2.7.1.1, 2.7.1.2
   ATP + D-Glucose → ADP + D-Glucose 6-phosphate + H+  (cytosol)
   Genes: JBDKMCIM_01518 or JBDKMCIM_04046 or JBDKMCIM_04157

8. Glucose-6-phosphate phosphatase, EC 3.1.3.58, 3.1.3.9
   D-Glucose 6-phosphate + H2O → D-Glucose + Phosphate  (cytosol)
   Genes: JBDKMCIM_03397 or JBDKMCIM_03989 or JBDKMCIM_04371

9. Glucose-6-phosphate isomerase, EC 5.3.1.9
   D-Glucose 6-phosphate ⇌ D-Fructose 6-phosphate  (cytosol)
   Genes: JBDKMCIM_03175 or JBDKMCIM_04331

10. Fructose 6-phosphate aldolase, EC 4.1.2
   D-Fructose 6-phosphate ⇌ Dihydroxyacetone + Glyceraldehyde 3-phosphate  (cytosol)
   Genes: JBDKMCIM_03394 or JBDKMCIM_03573

11. Fructose-bisphosphate aldolase, EC 4.1.2.13
   D-Fructose 1,6-bisphosphate ⇌ Dihydroxyacetone phosphate + Glyceraldehyde 3-phosphate  (cytosol)
   Genes: JBDKMCIM_00273 or JBDKMCIM_01149 or JBDKMCIM_03235

12. Triose-phosphate isomerase, EC 5.3.1.1
   Dihydroxyacetone phosphate ⇌ Glyceraldehyde 3-phosphate  (cytosol)
   Genes: JBDKMCIM_03550

13. Glyceraldehyde-3-phosphate dehydrogenase, EC 1.2.1.12, 1.2.1.59
   Glyceraldehyde 3-phosphate + NAD+ + Phosphate ⇌ 3-Phospho-D-glyceroyl phosphate + H+ + NADH  (cytosol)
   Genes: JBDKMCIM_02494 or JBDKMCIM_02847 or JBDKMCIM_03316

14. Glyceraldehyde-3-phosphate dehydrogenase (NAD(P)+) (phosphorylating), EC 1.2.1.13, 1.2.1.59
   3-Phospho-D-glyceroyl phosphate + H+ + NADPH → Glyceraldehyde 3-phosphate + NADP+ + Phosphate  (cytosol)
   Genes: JBDKMCIM_02494 or JBDKMCIM_02847

15. Phosphoglycerate kinase, EC 2.7.2.3
   3-Phospho-D-glycerate + ATP ⇌ 3-Phospho-D-glyceroyl phosphate + ADP  (cytosol)
   Genes: JBDKMCIM_01150

16. Phosphofructokinase, EC 2.7.1.11
   ATP + D-Fructose 6-phosphate → ADP + D-Fructose 1,6-bisphosphate + H+  (cytosol)
   Genes: JBDKMCIM_03363 or JBDKMCIM_03546

17. Fructose-bisphosphatase, EC 3.1.3.11
   D-Fructose 1,6-bisphosphate + H2O → D-Fructose 6-phosphate + Phosphate  (cytosol)
   Genes: JBDKMCIM_00891 or JBDKMCIM_02775 or JBDKMCIM_03554

18. Glucose-6-phosphateisomerase,glycosome
   Alpha-D-glucose 6 phosphate ⇌ D-Fructose 6-phosphate  (cytosol)

19. Glucose-1-phosphatase, EC 3.1.3.10
   D-Glucose 1-phosphate + H2O → D-Glucose + Phosphate  (periplasm)
   Genes: JBDKMCIM_00617 or JBDKMCIM_03033

20. Glucose-1-phosphate adenylyltransferase, EC 2.7.7.27
   ATP + D-Glucose 1-phosphate + H+ → ADPglucose + Diphosphate  (cytosol)
   Genes: JBDKMCIM_01251

21. Phosphoglycerate mutase, EC 5.4.2.1, 5.4.2.11, 5.4.2.12
   D-Glycerate 2-phosphate ⇌ 3-Phospho-D-glycerate  (cytosol)
   Genes: JBDKMCIM_00780 or JBDKMCIM_04401 or JBDKMCIM_04798

22. 1,4-alpha-glucan branching enzyme (glycogen -> bglycogen), EC 2.4.1.18
   Glycogen C6H10O5 → Branching glycogen  (cytosol)
   Genes: JBDKMCIM_01253

23. Glycogen debranching enzyme (bglycogen -> glycogen), EC 2.4.1.18
   Branching glycogen → Glycogen C6H10O5  (cytosol)
   Genes: JBDKMCIM_01252

Genes: JBDKMCIM_01699, JBDKMCIM_01016, JBDKMCIM_03394, JBDKMCIM_03573, JBDKMCIM_00273, JBDKMCIM_01149, JBDKMCIM_03235, JBDKMCIM_00891, JBDKMCIM_02775, JBDKMCIM_03554, JBDKMCIM_03512, JBDKMCIM_03989, JBDKMCIM_00617, JBDKMCIM_03033, JBDKMCIM_03397, JBDKMCIM_04371, JBDKMCIM_02494, JBDKMCIM_02847, JBDKMCIM_03316, JBDKMCIM_01253, JBDKMCIM_01252, JBDKMCIM_01251, JBDKMCIM_01518, JBDKMCIM_04046, JBDKMCIM_04157, JBDKMCIM_02625, JBDKMCIM_02627, JBDKMCIM_02626, JBDKMCIM_03363, JBDKMCIM_03546, JBDKMCIM_03175, JBDKMCIM_04331, JBDKMCIM_01150, JBDKMCIM_00780, JBDKMCIM_04401, JBDKMCIM_04798, JBDKMCIM_04728, JBDKMCIM_02382, JBDKMCIM_02925, JBDKMCIM_03810, JBDKMCIM_03550